One subsystem of 1950450.0 (lanl/friendlyNets), a genome-scale metabolic model of Bacteroidales bacterium UBA2716: 6 reactions and 7 genes.
The model file names no subsystems; reactions are grouped by the subsystem or pathway that their identifiers have in BiGG, VMH, KEGG or MetaCyc, so a group may be only a fragment of its pathway.

- Undecaprenyl-diphospho-N-acetylmuramoyl-(N-acetylglucosamine)-L-alanyl-gamma-D-glutamyl-L-lysyl-D-alanyl-D-alanine + ATP + NH3 -> Undecaprenyl-diphospho-N-acetylmuramoyl-(N-acetylglucosamine)-L-alanyl-D-isoglutaminyl-L-lysyl-D-alanyl-D-alanine + ADP + Phosphate + H+ in the cytosol. Undecaprenyl-diphospho-N-acetylmuramoyl-(N-acetylglucosamine)-L-alanyl-gamma-D-glutamyl-L-lysyl-D-alanyl-D-alanine:ammonia ligase (ADP-forming) (EC 6.3.5.-), encoded by MDA3823740.1.
- Ala-Ala + UDP-N-acetylmuramoyl-L-alanyl-gamma-D-glutamyl-L-lysine + ATP -> ADP + Phosphate + H+ + UDPMurAc(oyl-L-Ala-D-gamma-Glu-L-Lys-D-Ala-D-Ala) in the cytosol. UDP-N-acetylmuramoyl-L-alanyl-D-glutamyl-L-lysine:alanyl-D-alanine (EC 6.3.2.10), encoded by MDA3823062.1 or MDA3821583.1 or MDA3823487.1.
- Undecaprenylphosphate + UDPMurAc(oyl-L-Ala-D-gamma-Glu-L-Lys-D-Ala-D-Ala) <-> MurAc(oyl-L-Ala-D-gamma-Glu-L-Lys-D-Ala-D-Ala)-diphospho- undecaprenol + UMP in the cytosol. UDPMurAc(oyl-L-Ala-D-gamma-Glu-L-Lys-D-Ala-D-Ala):undecaprenyl-phosphate phospho-N-acetylmuramoyl-pentapeptide-transferase (EC 2.7.8.13), encoded by MDA3821582.1 or MDA3823564.1.
- UDP-N-acetylmuramoyl-L-alanyl-D-glutamyl-6-carboxy-L-lysyl-D-alanyl- D-alanine + Undecaprenylphosphate <-> Undecaprenyl-diphospho-N-acetylmuramoyl-L-alanyl-D-glutamyl-meso-2-6-diaminopimeloyl-D-alanyl-D-alanine + UMP in the cytosol. UDP-N-acetylmuramoyl-L-alanyl-gamma-D-glutamyl-meso-2,6-diaminopimeloyl-D-alanyl-D-alanine:undecaprenyl-phosphate phospho-N-acetylmuramoyl-pentapeptide-transferase (EC 2.7.8.13), encoded by MDA3821582.1 or MDA3823564.1.
- UDP-N-acetylglucosamine + Undecaprenyl-diphospho-N-acetylmuramoyl-L-alanyl-D-glutamyl-meso-2-6-diaminopimeloyl-D-alanyl-D-alanine -> UDP + Undecaprenyl-diphospho-N-acetylmuramoyl--N-acetylglucosamine-L-ala-D-glu-meso-2-6-diaminopimeloyl-D-ala-D-ala in the cytosol. UDP-N-acetyl-D-glucosamine:undecaprenyl-diphospho-N-acetylmuramoyl-L-alanyl-gamma-D-glutamyl-meso-2,6-diaminopimeloyl-D-alanyl-D-alanine 4-beta-N-acetylglucosaminlytransferase (EC 2.4.1.227), no gene assigned.
- H2O + Bactoprenyl diphosphate -> Phosphate + 2 H+ + Undecaprenylphosphate in the cytosol. Undecaprenyl-diphosphate phosphohydrolase (EC 3.6.1.27), encoded by MDA3822940.1.

Subsystem: Peptidoglycan biosynthesis